One subsystem of 47715.1833 (emmamglass/ProbioticsAndWomensHealth), a genome-scale metabolic model of Lacticaseibacillus rhamnosus: 5 reactions and 14 genes.
The model file names no subsystems; reactions are grouped by the subsystem or pathway that their identifiers have in BiGG, VMH, KEGG or MetaCyc, so a group may be only a fragment of its pathway.
Identifiers like ble:BleG1_2559 are KEGG genes, often of other species, which seem to stand in for this genome's matching genes.

1. 5-amino-6-(5-phosphoribitylamino)uracil phosphatase, EC 3.1.3.-, 3.1.3.104
   5-Amino-6--5-phosphoribitylaminouracil + H2O → 4--1-D-Ribitylamino-5-aminouracil + Phosphate  (cytosol)
   Genes: ble:BleG1_2559 or tap:GZ22_01095 or vne:CFK40_16700 or erm:EYR00_04730 or jeh:EJN90_11585 or ebf:D782_2968 or lcv:FBA2_05140 or bson:S101395_03640 or bpu:BPUM_3254 or bha:BH0497

2. GTP 7,8-8,9-dihydrolase (diphosphate-forming), EC 3.5.4.25
   3 H2O + GTP → 2,5-Diamino-6-(5'-phosphoribosylamino)-4-pyrimidineone + PPi + Formate + 3 H+  (cytosol)
   Genes: arn:CGK93_10245

3. ATP:riboflavin 5'-phosphotransferase, EC 2.7.1.26
   Riboflavin + ATP ⇌ ADP + FMN  (cytosol)
   Genes: clo:HMPREF0868_0253 or sbr:SY1_23010 or lro:LOCK900_1552

4. ATP:FMN adenylyltransferase, EC 2.7.7.2
   ATP + FMN → FAD + PPi  (cytosol)
   Genes: clo:HMPREF0868_0253 or sbr:SY1_23010 or lro:LOCK900_1552

5. Fmn Hydrolase, EC 3.1.3.-, 3.1.3.102, 3.1.3.2
   H2O + FMN → Phosphate + H+ + Riboflavin  (cytosol)
   Genes: erm:EYR00_04730 or ebf:D782_2968

Genes: ble:BleG1_2559, tap:GZ22_01095, vne:CFK40_16700, erm:EYR00_04730, jeh:EJN90_11585, ebf:D782_2968, lcv:FBA2_05140, bson:S101395_03640, bpu:BPUM_3254, bha:BH0497, clo:HMPREF0868_0253, sbr:SY1_23010, lro:LOCK900_1552, arn:CGK93_10245

Subsystem: Riboflavin metabolism